assimilatory sulfate reduction III in an organism or community that the file does not name
Subsystem of bin1 (pavan-kumar-s/community_modelling), a genome-scale metabolic model of an organism or community that the file does not name. It holds 4 reactions and 4 genes.

reaction | equation | compartment | EC | gene rule | PMID
rxn00379_c0: ATP:sulfate adenylyltransferase | ATP + Sulfate ⇌ PPi + APS | cytosol | 2.7.7.4 | NODE_2_174685_173261 and NODE_2_175603_174698 | -
rxn00623_c0: hydrogen-sulfide:NADP+ oxidoreductase | 3 H+ + 3 NADPH + Sulfite → 3 H2O + 3 NADP + H2S | cytosol | 1.8.1.2 | NODE_2_182733_180937 and NODE_2_180934_179225 | -
rxn02570_c0: Hydrogen selenide:NADP+ oxidoreductase | 3 H2O + 4 NADP + Selenide ⇌ 2 H+ + 4 NADPH + Selenite | cytosol | 1.8.1.2 | NODE_2_182733_180937 and NODE_2_180934_179225 | -
rxn03373_c0: ATP:selenate adenylyltransferase | ATP + Selenate → PPi + H+ + Adenylylselenate | cytosol | 2.7.7.4 | NODE_2_174685_173261 and NODE_2_175603_174698 | -